all_models_refined (auz107/DS_Lab): Exchange and demand reactions
Organism: Vibrio vulnificus
9 reactions.

Boundary reactions, no compartment, enters the system: DEXTRIN.

Boundary reactions, no compartment, both ways: CIT; GLYCOLATE; CO2; NH3; O2; GL.

Boundary reactions, no compartment, leaves the system: Formate; NO2.